Citrate cycle (TCA cycle) - Virgibacillus sp. MSP4-1
KEGG pathway vim00020
Organism: Virgibacillus sp. MSP4-1 (Prokaryotes > Bacteria > Bacilli > Virgibacillus)
Genes are placed on KEGG's reference pathway by orthology. The organism may not use every step.
Class: Metabolism > Carbohydrate metabolism

The citrate cycle (TCA cycle, Krebs cycle) is an important aerobic pathway for the final steps of the oxidation of carbohydrates and fatty acids. The cycle starts with acetyl-CoA, the activated form of acetate, derived from glycolysis and pyruvate oxidation for carbohydrates and from beta oxidation of fatty acids. The two-carbon acetyl group in acetyl-CoA is transferred to the four-carbon compound of oxaloacetate to form the six-carbon compound of citrate. In a series of reactions two carbons in citrate are oxidized to CO2 and the reaction pathway supplies NADH for use in the oxidative phosphorylation and other metabolic processes. The pathway also supplies important precursor metabolites including 2-oxoglutarate. At the end of the cycle the remaining four-carbon part is transformed back to oxaloacetate. According to the genome sequence data, many organisms seem to lack genes for the full cycle, but contain genes for specific segments.

Citrate cycle (TCA cycle, Krebs cycle) (module M00009, complete in this genome)
1) Acetyl-CoA + Oxaloacetate <=> Citrate. Citrate + CoA <=> Acetyl-CoA + H2O + Oxaloacetate (R00351, EC 2.3.3.1, 2.3.3.5). Catalysed by citrate synthase: citZ (GWK91_08540).
2) Citrate <=> Isocitrate. Citrate <=> cis-Aconitate + H2O (R01325, EC 4.2.1.3). Catalysed by aconitate hydratase: acnA (GWK91_05035), GWK91_15545. Then: Isocitrate <=> cis-Aconitate + H2O (R01900, EC 4.2.1.3). Catalysed by aconitate hydratase: acnA, GWK91_15545. Alternatively: Citrate <=> Isocitrate (R01324, EC 4.2.1.3). Catalysed by aconitate hydratase: acnA, GWK91_15545.
3) Isocitrate => 2-Oxoglutarate. Isocitrate + NADP+ <=> Oxalosuccinate + NADPH + H+ (R01899, EC 1.1.1.42). Catalysed by isocitrate dehydrogenase: GWK91_08535. Then: Oxalosuccinate <=> 2-Oxoglutarate + CO2 (R00268, EC 1.1.1.42). Catalysed by isocitrate dehydrogenase: GWK91_08535. Alternatively: Isocitrate + NADP+ <=> 2-Oxoglutarate + CO2 + NADPH + H+ (R00267, EC 1.1.1.42). Catalysed by isocitrate dehydrogenase: GWK91_08535.
4) 2-Oxoglutarate + Enzyme N6-(lipoyl)lysine => [Dihydrolipoyllysine-residue succinyltransferase] S-succinyldihydrolipoyllysine. 2-Oxoglutarate + Thiamin diphosphate <=> 3-Carboxy-1-hydroxypropyl-ThPP + CO2 (R00621, EC 1.2.4.2). Catalysed by 2-oxoglutarate dehydrogenase E1 component: GWK91_00570. Then: 3-Carboxy-1-hydroxypropyl-ThPP + Enzyme N6-(lipoyl)lysine <=> [Dihydrolipoyllysine-residue succinyltransferase] S-succinyldihydrolipoyllysine + Thiamin diphosphate (R03316, EC 1.2.4.2). Catalysed by 2-oxoglutarate dehydrogenase E1 component: GWK91_00570. Alternatively: 2-Oxoglutarate + Enzyme N6-(lipoyl)lysine <=> [Dihydrolipoyllysine-residue succinyltransferase] S-succinyldihydrolipoyllysine + CO2 (R01700, EC 1.2.4.2). Catalysed by 2-oxoglutarate dehydrogenase E1 component: GWK91_00570.
5) [Dihydrolipoyllysine-residue succinyltransferase] S-succinyldihydrolipoyllysine <=> Succinyl-CoA + Enzyme N6-(dihydrolipoyl)lysine. Succinyl-CoA + Enzyme N6-(dihydrolipoyl)lysine <=> CoA + [Dihydrolipoyllysine-residue succinyltransferase] S-succinyldihydrolipoyllysine (R02570, EC 2.3.1.61). Catalysed by 2-oxoglutarate dehydrogenase E2 component (dihydrolipoamide succinyltransferase): odhB (GWK91_00575).
6) Enzyme N6-(dihydrolipoyl)lysine <=> Enzyme N6-(lipoyl)lysine. Enzyme N6-(dihydrolipoyl)lysine + NAD+ <=> Enzyme N6-(lipoyl)lysine + NADH + H+ (R07618, EC 1.8.1.4). Catalysed by dihydrolipoyl dehydrogenase: lpdA (GWK91_03755), lpdA (GWK91_06875).
  Alternative to steps 4-5: 2-Oxoglutarate <=> Succinyl-CoA. 2 Reduced ferredoxin + Succinyl-CoA + CO2 + 2 H+ <=> 2 Oxidized ferredoxin + 2-Oxoglutarate + CoA (R01197, EC 1.2.7.11, 1.2.7.3). Catalysed by 2-oxoglutarate/2-oxoacid ferredoxin oxidoreductase subunit alpha: GWK91_04865; 2-oxoglutarate/2-oxoacid ferredoxin oxidoreductase subunit beta: GWK91_04870.
7) Succinyl-CoA <=> Succinate. ATP + Succinate + CoA <=> ADP + Orthophosphate + Succinyl-CoA (R00405, EC 6.2.1.5). Catalysed by succinyl-CoA synthetase alpha subunit: sucD (GWK91_04420); succinyl-CoA synthetase beta subunit: sucC (GWK91_04415). Alternatively: Succinyl-CoA + Acetate <=> Acetyl-CoA + Succinate (R10343, EC 2.8.3.18). Catalysed by succinyl-CoA:acetate CoA-transferase: GWK91_05325.
8) Succinate <=> Fumarate. Quinone + Succinate <=> Hydroquinone + Fumarate (R02164, EC 1.3.5.1). Catalysed by succinate dehydrogenase flavoprotein subunit: sdhA (GWK91_08300); succinate dehydrogenase iron-sulfur subunit: sdhB (GWK91_02800), sdhB (GWK91_08295); succinate dehydrogenase cytochrome b subunit: GWK91_08305.
9) Fumarate <=> (S)-Malate. (S)-Malate <=> Fumarate + H2O (R01082, EC 4.2.1.2). Catalysed by fumarate hydratase, class II: fumC (GWK91_00835).
10) (S)-Malate => Oxaloacetate. (S)-Malate + NAD+ <=> Oxaloacetate + NADH + H+ (R00342, EC 1.1.1.37). Catalysed by malate dehydrogenase: mdh (GWK91_08530). Alternatively: (S)-Malate + Quinone <=> Oxaloacetate + Hydroquinone (R00361, EC 1.1.5.4). Catalysed by malate dehydrogenase (quinone): GWK91_12595.

Pyruvate oxidation, pyruvate => acetyl-CoA (module M00307, complete in this genome)
1) Pyruvate + Thiamin diphosphate => 2-(alpha-Hydroxyethyl)thiamine diphosphate. Pyruvate + Thiamin diphosphate <=> 2-(alpha-Hydroxyethyl)thiamine diphosphate + CO2 (R00014, EC 1.2.4.1). Catalysed by pyruvate dehydrogenase E1 component subunit alpha: pdhA (GWK91_03740); pyruvate dehydrogenase E1 component subunit beta: GWK91_03745.
2) 2-(alpha-Hydroxyethyl)thiamine diphosphate + Enzyme N6-(lipoyl)lysine <=> [Dihydrolipoyllysine-residue acetyltransferase] S-acetyldihydrolipoyllysine + Thiamin diphosphate (R03270, EC 1.2.4.1). Catalysed by pyruvate dehydrogenase E1 component subunit alpha: pdhA; pyruvate dehydrogenase E1 component subunit beta: GWK91_03745.
3) [Dihydrolipoyllysine-residue acetyltransferase] S-acetyldihydrolipoyllysine <=> Acetyl-CoA + Enzyme N6-(dihydrolipoyl)lysine. Acetyl-CoA + Enzyme N6-(dihydrolipoyl)lysine <=> CoA + [Dihydrolipoyllysine-residue acetyltransferase] S-acetyldihydrolipoyllysine (R02569, EC 2.3.1.12). Catalysed by pyruvate dehydrogenase E2 component (dihydrolipoyllysine-residue acetyltransferase): GWK91_03750.
  Alternative to steps 1-3: Pyruvate => Acetyl-CoA. Pyruvate + CoA + NAD+ <=> Acetyl-CoA + CO2 + NADH + H+ (R00209, EC 1.2.1.104). Catalysed by pyruvate dehydrogenase E1 component subunit alpha: pdhA; pyruvate dehydrogenase E1 component subunit beta: GWK91_03745; dihydrolipoyl dehydrogenase: lpdA; pyruvate dehydrogenase E2 component (dihydrolipoyllysine-residue acetyltransferase): GWK91_03750. Alternatively: 2 Reduced ferredoxin + Acetyl-CoA + CO2 + 2 H+ <=> 2 Oxidized ferredoxin + Pyruvate + CoA (R01196, EC 1.2.7.11). Catalysed by 2-oxoglutarate/2-oxoacid ferredoxin oxidoreductase subunit alpha: GWK91_04865; 2-oxoglutarate/2-oxoacid ferredoxin oxidoreductase subunit beta: GWK91_04870.
4) Enzyme N6-(dihydrolipoyl)lysine <=> Enzyme N6-(lipoyl)lysine. Reaction R07618 (lpdA), as in step 6 of module M00009.

Further reactions
  Oxaloacetate => Phosphoenolpyruvate. ATP + Oxaloacetate <=> ADP + Phosphoenolpyruvate + CO2 (R00341, EC 4.1.1.49). Catalysed by phosphoenolpyruvate carboxykinase (ATP): pckA (GWK91_09080).
  Pyruvate => Oxaloacetate. ATP + Pyruvate + HCO3- <=> ADP + Orthophosphate + Oxaloacetate (R00344, EC 6.4.1.1). Catalysed by pyruvate carboxylase: pyc (GWK91_03860).

Compounds on the reference map, across all species
Pyruvate; Acetyl-CoA; 2-Oxoglutarate; Oxaloacetate; Succinate; Thiamin diphosphate; Phosphoenolpyruvate; Succinyl-CoA; Fumarate; (S)-Malate; Citrate; Isocitrate; cis-Aconitate; 2-(alpha-Hydroxyethyl)thiamine diphosphate; Oxalosuccinate; 3-Carboxy-1-hydroxypropyl-ThPP; Enzyme N6-(lipoyl)lysine; Enzyme N6-(dihydrolipoyl)lysine; [Dihydrolipoyllysine-residue succinyltransferase] S-succinyldihydrolipoyllysine; [Dihydrolipoyllysine-residue acetyltransferase] S-acetyldihydrolipoyllysine

Modules complete in this genome
  Citrate cycle, first carbon oxidation, oxaloacetate => 2-oxoglutarate (M00010)
  Citrate cycle, second carbon oxidation, 2-oxoglutarate => oxaloacetate (M00011)
  Gluconeogenesis, oxaloacetate => fructose-6P (M00003)
  Citrate cycle (TCA cycle, Krebs cycle) (M00009)
  Pyruvate oxidation, pyruvate => acetyl-CoA (M00307)

Related pathways
  Glycolysis / Gluconeogenesis; Ascorbate and aldarate metabolism; Fatty acid biosynthesis; Fatty acid degradation; Oxidative phosphorylation; Arginine biosynthesis; Alanine, aspartate and glutamate metabolism; Valine, leucine and isoleucine degradation; Tyrosine metabolism; D-Amino acid metabolism; Glyoxylate and dicarboxylate metabolism
